Path2Models BMID000000141913: Tetracycline biosynthesis
Organism: Leuconostoc mesenteroides subsp. mesenteroides (strain ATCC 8293 / NCDO 523)
1 reaction and 6 genes.
The model assigns no subsystems; reactions are grouped by the KEGG pathway of their KEGG reaction, so a group may be only a fragment of its pathway. Arrows are two-way because the pipeline did not curate directions.

reaction | equation | compartment | EC | gene rule | PMID
Acetyl-CoA:carbon-dioxide ligase (ADP-forming) | H(+) + malonyl-CoA(5-) + ADP + phosphate ⇌ acetyl-CoA(4-) + ATP + bicarbonate | intracellular | 6.4.1.2 | accB or accC or LEUM_RS01540 or accA or LEUM_RS04800 or LEUM_RS04805 | -